A KEGG organism pathway
Organism: Burkholderia pseudomallei MSHR520 (Prokaryotes > Bacteria > Betaproteobacteria > Burkholderia) (part 2 of 3)
Projected from a reference pathway through KEGG orthologs, so not all of it need apply to this organism.

## Reaction sequence 17 (genes listed for only part of it)
(5) 2,3,4,5-Tetrahydrodipicolinate <=> LL-2,6-Diaminoheptanedioate. Reaction R07613. No gene is listed for this step.
(6) LL-2,6-Diaminoheptanedioate <=> meso-2,6-Diaminoheptanedioate (R02735, EC 5.1.1.7). Catalysed by diaminopimelate epimerase: dapF (BBX_171).
(7) meso-2,6-Diaminoheptanedioate <=> L-Lysine. meso-2,6-Diaminoheptanedioate <=> L-Lysine + CO2 (R00451, EC 4.1.1.20). Catalysed by diaminopimelate decarboxylase: BBX_3442, BBX_5372, lysA (BBX_613).

## Reaction sequence 18 (genes listed for only part of it)
(1) Ammonia <=> L-Glutamine. ATP + L-Glutamate + Ammonia <=> ADP + Orthophosphate + L-Glutamine (R00253, EC 6.3.1.2). Catalysed by glutamine synthetase: BBX_1555, glnA (BBX_1572), BBX_5534.
(2) L-Glutamine <=> Carbamoyl phosphate. 2 ATP + L-Glutamine + HCO3- + H2O <=> 2 ADP + Orthophosphate + L-Glutamate + Carbamoyl phosphate (R00575, EC 6.3.5.5). Catalysed by carbamoyl-phosphate synthase large subunit: carB (BBX_2605); carbamoyl-phosphate synthase small subunit: carA (BBX_2607).
(3) Carbamoyl phosphate <=> L-Citrulline. Carbamoyl phosphate + L-Ornithine <=> Orthophosphate + L-Citrulline (R01398, EC 2.1.3.3). Catalysed by ornithine carbamoyltransferase: argF (BBX_2203), argF (BBX_3104).
(4) L-Citrulline <=> N-(L-Arginino)succinate. ATP + L-Citrulline + L-Aspartate <=> AMP + Diphosphate + N-(L-Arginino)succinate (R01954, EC 6.3.4.5). Catalysed by argininosuccinate synthase: argG (BBX_2178), argG (BBX_75).
(5) N-(L-Arginino)succinate <=> L-Arginine. N-(L-Arginino)succinate <=> Fumarate + L-Arginine (R01086, EC 4.3.2.1). Catalysed by argininosuccinate lyase: BBX_1731, BBX_2172, argH (BBX_2177), argH (BBX_2974).
(6) L-Arginine <=> CO2 + Ammonia. Reaction R13308. No gene is listed for this step.

## Reaction sequence 19 (genes listed for only part of it)
(1) D-Glucose 1-phosphate <=> ADP-glucose. Reaction R00948. No gene is listed for this step.
(2) ADP-glucose <=> Amylose. Reaction R02421. No gene is listed for this step.
(3) Amylose <=> Starch (R02110, EC 2.4.1.18). Catalysed by 1,4-alpha-glucan branching enzyme: glgB (BBX_2554).
(4) Starch <=> Maltodextrin. Starch + n H2O <=> (n+1) Maltodextrin (R11261, EC 3.2.1.68). Catalysed by isoamylase: glgX (BBX_2555).
(5) Maltodextrin <=> 1-alpha-D-[(1->4)-alpha-D-Glucosyl](n-1)-alpha-D-glucopyranoside. Reaction R01824. No gene is listed for this step.
(6) 1-alpha-D-[(1->4)-alpha-D-Glucosyl](n-1)-alpha-D-glucopyranoside <=> alpha,alpha-Trehalose. 1-alpha-D-[(1->4)-alpha-D-Glucosyl](n-1)-alpha-D-glucopyranoside + H2O <=> alpha,alpha-Trehalose + Maltodextrin (R11256, EC 3.2.1.141). Catalysed by maltooligosyltrehalose trehalohydrolase: treZ (BBX_2556).

## Reaction sequence 20 (genes listed for only part of it)
(1) Dimethylallyl diphosphate + Isopentenyl diphosphate <=> Geranyl diphosphate. Dimethylallyl diphosphate + Isopentenyl diphosphate <=> Diphosphate + Geranyl diphosphate (R01658, EC 2.5.1.1). Catalysed by farnesyl diphosphate synthase: BBX_4328.
(2) Geranyl diphosphate + Isopentenyl diphosphate <=> trans,trans-Farnesyl diphosphate. Geranyl diphosphate + Isopentenyl diphosphate <=> Diphosphate + trans,trans-Farnesyl diphosphate (R02003, EC 2.5.1.10). Catalysed by farnesyl diphosphate synthase: BBX_4328.
(3) trans,trans-Farnesyl diphosphate + Isopentenyl diphosphate <=> Geranylgeranyl diphosphate. Reaction R02061. No gene is listed for this step.

## Further reactions
- trans,trans-Farnesyl diphosphate <=> Presqualene diphosphate. 2 trans,trans-Farnesyl diphosphate <=> Diphosphate + Presqualene diphosphate (R00702, EC 2.5.1.21). Catalysed by farnesyl-diphosphate farnesyltransferase: BBX_5294.
- Presqualene diphosphate <=> Squalene. Presqualene diphosphate + NADPH + H+ <=> Diphosphate + Squalene + NADP+ (R02872, EC 2.5.1.21). Catalysed by farnesyl-diphosphate farnesyltransferase: BBX_5294.
- 3-Oxo-OPC8-CoA <=> OPC6-CoA. OPC6-CoA + Acetyl-CoA <=> CoA + 3-Oxo-OPC8-CoA (R07891, EC 2.3.1.16). Catalysed by acetyl-CoA acyltransferase: BBX_1906, BBX_3301.
- 3-Oxo-OPC6-CoA <=> OPC4-CoA. OPC4-CoA + Acetyl-CoA <=> CoA + 3-Oxo-OPC6-CoA (R07895, EC 2.3.1.16). Catalysed by acetyl-CoA acyltransferase: BBX_1906, BBX_3301.
- 3-Oxo-OPC4-CoA <=> (+)-7-Isojasmonic acid CoA. (+)-7-Isojasmonic acid CoA + Acetyl-CoA <=> CoA + 3-Oxo-OPC4-CoA (R07899, EC 2.3.1.16). Catalysed by acetyl-CoA acyltransferase: BBX_1906, BBX_3301.
- Geranylgeranyl diphosphate <=> Prephytoene diphosphate. 2 Geranylgeranyl diphosphate <=> Diphosphate + Prephytoene diphosphate (R02065, EC 2.5.1.32). Catalysed by 15-cis-phytoene synthase: hpnD (BBX_1861).
- Prephytoene diphosphate <=> 15-cis-Phytoene. Prephytoene diphosphate <=> Diphosphate + 15-cis-Phytoene (R04218, EC 2.5.1.32). Catalysed by 15-cis-phytoene synthase: hpnD.
- Acetyl-CoA <=> Acetoacetyl-CoA. 2 Acetyl-CoA <=> CoA + Acetoacetyl-CoA (R00238, EC 2.3.1.16, 2.3.1.9). Catalysed by acetyl-CoA C-acetyltransferase: BBX_1906, BBX_2018, BBX_2024, BBX_273; acetyl-CoA acyltransferase: BBX_1906, BBX_3301.
- trans-Anhydromevalonate 5-phosphate <=> Isopentenyl phosphate. trans-Anhydromevalonate 5-phosphate <=> Isopentenyl phosphate + CO2 (R12895, EC 4.1.1.126). Catalysed by flavin prenyltransferase: BBX_731.
- 5-Methylphenazine-1-carboxylate <=> Pyocyanine. 5-Methylphenazine-1-carboxylate + NADH + Oxygen <=> Pyocyanine + NAD+ + CO2 + H2O (R11346, EC 1.14.13.218). Catalysed by 5-methylphenazine-1-carboxylate 1-monooxygenase: phzS (BBX_4740).
- Chorismate <=> Isochorismate (R01717, EC 5.4.4.2). Catalysed by salicylate biosynthesis isochorismate synthase: BBX_5647.
- 2-Phosphoglycolate <=> Glycolate. 2-Phosphoglycolate + H2O <=> Glycolate + Orthophosphate (R01334, EC 3.1.3.18). Catalysed by phosphoglycolate phosphatase: BBX_1392, gph (BBX_763).
- Glycolate + Oxygen <=> Glyoxylate + Hydrogen peroxide (R00475, EC 1.1.3.15). Catalysed by glycolate dehydrogenase FAD-linked subunit: BBX_1000; glycolate dehydrogenase FAD-binding subunit: BBX_999; glycolate dehydrogenase iron-sulfur subunit: BBX_998.
- Hydrogen peroxide <=> Oxygen. 2 Hydrogen peroxide <=> Oxygen + 2 H2O (R00009, EC 1.11.1.6). Catalysed by catalase: BBX_263, katE (BBX_4853), katB (BBX_6128).
- Glyoxylate + L-Glutamate <=> 2-Oxoglutarate + Glycine. Glycine + 2-Oxoglutarate <=> Glyoxylate + L-Glutamate (R00372, EC 2.6.1.-). Catalysed by 2-aminoadipate transaminase: BBX_2894, BBX_3936.
- Glycine <=> L-Serine. 5,10-Methylenetetrahydrofolate + Glycine + H2O <=> Tetrahydrofolate + L-Serine (R00945, EC 2.1.2.1). Catalysed by glycine hydroxymethyltransferase: BBX_1086, glyA2 (BBX_5612).
- Hydroxypyruvate <=> D-Glycerate. D-Glycerate + NAD+ <=> Hydroxypyruvate + NADH + H+ (R01388, EC 1.1.1.81). Catalysed by glyoxylate/hydroxypyruvate/2-ketogluconate reductase: BBX_1383, ghrB (BBX_2062); glyoxylate/hydroxypyruvate reductase: ghrA (BBX_37).
- Hydroxypyruvate <=> D-Glycerate. D-Glycerate + NADP+ <=> Hydroxypyruvate + NADPH + H+ (R01392, EC 1.1.1.79, 1.1.1.81). Catalysed by glyoxylate/hydroxypyruvate/2-ketogluconate reductase: BBX_1383, ghrB; glyoxylate/hydroxypyruvate reductase: ghrA.
- Glycine <=> Ammonia. Glycine + Tetrahydrofolate + NAD+ <=> 5,10-Methylenetetrahydrofolate + Ammonia + CO2 + NADH + H+ (R01221, EC 1.4.1.27). Catalysed by glycine cleavage system P protein (glycine dehydrogenase): gcvP (BBX_407); dihydrolipoyl dehydrogenase: lpdA (BBX_1592), lpdA (BBX_2379), lpdA (BBX_4913); glycine cleavage system T protein (aminomethyltransferase): gcvT (BBX_409); glycine cleavage system H protein: gcvH (BBX_408).
- Demethylmenaquinol <=> Menaquinol. Demethylmenaquinol + S-Adenosyl-L-methionine <=> Menaquinol + S-Adenosyl-L-homocysteine (R09736, EC 2.1.1.163). Catalysed by demethylmenaquinone methyltransferase / 2-methoxy-6-polyprenyl-1,4-benzoquinol methylase: BBX_3314.
- 3,4-Dihydroxy-L-phenylalanine <=> 4,5-seco-Dopa. 3,4-Dihydroxy-L-phenylalanine + Oxygen <=> 4,5-seco-Dopa (R08836, EC 1.13.11.-). Catalysed by 4,5-DOPA dioxygenase extradiol: BBX_730.
- D-Fructose 6-phosphate <=> D-Mannose 6-phosphate. D-Mannose 6-phosphate <=> D-Fructose 6-phosphate (R00772, EC 5.3.1.8). Catalysed by mannose-1-phosphate guanylyltransferase / mannose-6-phosphate isomerase: BBX_1033, BBX_3348, BBX_4402.
- D-Mannose 6-phosphate <=> D-Mannose 1-phosphate (R01818, EC 5.4.2.8). Catalysed by phosphomannomutase / phosphoglucomutase: BBX_1179.
- D-Mannose 1-phosphate <=> GDP-mannose. GTP + D-Mannose 1-phosphate <=> Diphosphate + GDP-mannose (R00885, EC 2.7.7.13). Catalysed by mannose-1-phosphate guanylyltransferase / mannose-6-phosphate isomerase: BBX_1033, BBX_3348, BBX_4402.
- L-Galactose <=> L-Galactono-1,4-lactone. L-Galactose + NAD+ <=> L-Galactono-1,4-lactone + NADH + H+ (R07675, EC 1.1.1.122). Catalysed by D-threo-aldose 1-dehydrogenase: pld1 (BBX_5856).
- Isopenicillin N <=> Penicillin N (R04147, EC 5.1.1.17). Catalysed by isopenicillin-N epimerase: BBX_5952.
- Tetracycline <=> Chlortetracycline. Tetracycline + FADH2 + Cl- + Oxygen + H+ <=> Chlortetracycline + FAD + 2 H2O (R11478, EC 1.14.19.49). Catalysed by tetracycline 7-halogenase / FADH2 O2-dependent halogenase: BBX_4591, BBX_6149.
- Uroporphyrinogen III <=> Precorrin 2. 2 S-Adenosyl-L-methionine + Uroporphyrinogen III <=> 2 S-Adenosyl-L-homocysteine + Precorrin 2 (R03194, EC 2.1.1.107). Catalysed by uroporphyrin-III C-methyltransferase: cobA (BBX_3023), cobA (BBX_3699); uroporphyrinogen III methyltransferase / synthase: BBX_2964.
- Anthranilate <=> Anthraniloyl-CoA. ATP + Anthranilate + CoA <=> AMP + Diphosphate + Anthraniloyl-CoA (R00982, EC 6.2.1.32). Catalysed by 2-aminobenzoate-CoA ligase: BBX_5544.
- Anthraniloyl-CoA <=> 2-Methylquinolin-4-ol. Anthraniloyl-CoA + 2 Malonyl-CoA <=> 2-Methylquinolin-4-ol + 3 CO2 + 3 CoA (R12049, EC 2.3.1.-). Catalysed by acyl carrier protein: acpP (BBX_1403), BBX_442.
- Indoleglycerol phosphate <=> Indole. Indoleglycerol phosphate <=> Indole + D-Glyceraldehyde 3-phosphate (R02340, EC 4.2.1.20). Catalysed by tryptophan synthase alpha chain: trpA; tryptophan synthase beta chain: trpB.
- L-Methionine <=> S-Adenosyl-L-methionine. Orthophosphate + Diphosphate + S-Adenosyl-L-methionine <=> ATP + L-Methionine + H2O (R00177, EC 2.5.1.6). Catalysed by S-adenosylmethionine synthetase: metK (BBX_169).
- (2-Aminobenzoyl)acetyl-CoA <=> (2-Aminobenzoyl)acetate. (2-Aminobenzoyl)acetyl-CoA + H2O <=> (2-Aminobenzoyl)acetate + CoA (R11542, EC 3.1.2.32). Catalysed by 2-aminobenzoylacetyl-CoA thioesterase: BBX_5548.
- L-4-Hydroxyphenylglycine + L-Arginine + L-Serine <=> Nocardicin G. 5 ATP + 3 L-4-Hydroxyphenylglycine + L-Arginine + L-Serine + H2O <=> 5 AMP + 5 Diphosphate + Nocardicin G + L-4-Hydroxyphenylglycyl-L-arginine (R10880). Catalysed by MbtH protein: BBX_2183, BBX_2249, mbtH (BBX_3722).
- Phosphoenolpyruvate <=> 3-Phosphonopyruvate (R00661, EC 5.4.2.9). Catalysed by phosphoenolpyruvate phosphomutase: aepX (BBX_5572), aepX (BBX_5674).
- 3-Phosphonopyruvate <=> Phosphonoacetaldehyde. 3-Phosphonopyruvate <=> Phosphonoacetaldehyde + CO2 (R04053, EC 4.1.1.82). Catalysed by phosphonopyruvate decarboxylase: aepY (BBX_5571), aepY (BBX_5673).
- L-Serine <=> O-Acetyl-L-serine. L-Serine + Acetyl-CoA <=> O-Acetyl-L-serine + CoA (R00586, EC 2.3.1.30). Catalysed by serine O-acetyltransferase: cysE (BBX_1696), BBX_3810, BBX_5039.
- Prephenate <=> L-Arogenate. Oxaloacetate + L-Arogenate <=> L-Aspartate + Prephenate (R01731, EC 2.6.1.57). Catalysed by aromatic-amino-acid transaminase: tyrB, BBX_5432.
- L-Arogenate <=> L-Phenylalanine. L-Arogenate <=> L-Phenylalanine + H2O + CO2 (R00691, EC 4.2.1.51, 4.2.1.91). Catalysed by cyclohexadienyl dehydratase: pheC; chorismate mutase / prephenate dehydratase: pheA.
- 3-Dehydroshikimate <=> 3,4-Dihydroxybenzoate. 3-Dehydroshikimate <=> 3,4-Dihydroxybenzoate + H2O (R01627, EC 4.2.1.118). Catalysed by 3-dehydroshikimate dehydratase: BBX_5409.
- L-Glutamate + L-Cysteine => gamma-L-Glutamyl-L-cysteine. ATP + L-Glutamate + L-Cysteine <=> ADP + Orthophosphate + gamma-L-Glutamyl-L-cysteine (R00894, EC 6.3.2.2). Catalysed by glutamate---cysteine ligase: gshA (BBX_235), gshA (BBX_3494).
- L-Histidine => Hercynine. L-Histidine + 3 S-Adenosyl-L-methionine + H+ <=> Hercynine + 3 S-Adenosyl-L-homocysteine (R01169, EC 2.1.1.44). Catalysed by L-histidine Nalpha-methyltransferase: BBX_5786.
- trans,trans-Farnesyl diphosphate <=> di-trans,poly-cis-Undecaprenyl diphosphate. trans,trans-Farnesyl diphosphate + 8 Isopentenyl diphosphate <=> di-trans,poly-cis-Undecaprenyl diphosphate + 8 Diphosphate (R06447, EC 2.5.1.31). Catalysed by undecaprenyl diphosphate synthase: uppS (BBX_1793).
- trans,trans-Farnesyl diphosphate <=> all-trans-Octaprenyl diphosphate. trans,trans-Farnesyl diphosphate + 5 Isopentenyl diphosphate <=> all-trans-Octaprenyl diphosphate + 5 Diphosphate (R09248, EC 2.5.1.90). Catalysed by octaprenyl-diphosphate synthase: BBX_830.
- S-Farnesyl protein <=> Protein C-terminal S-farnesyl-L-cysteine. S-Farnesyl protein + H2O <=> Protein C-terminal S-farnesyl-L-cysteine + Peptide (R09845, EC 3.4.24.84). Catalysed by STE24 endopeptidase: BBX_1355.
- Acyl-carrier protein + Malonyl-CoA <=> Malonyl-[acyl-carrier protein]. Malonyl-CoA + Acyl-carrier protein <=> CoA + Malonyl-[acyl-carrier protein] (R01626, EC 2.3.1.39). Catalysed by [acyl-carrier-protein] S-malonyltransferase: fabD (BBX_1401), mdcH (BBX_2622).
- Acetyl-CoA <=> Malonyl-CoA. ATP + Acetyl-CoA + HCO3- <=> ADP + Orthophosphate + Malonyl-CoA (R00742, EC 6.4.1.2). Catalysed by acetyl-CoA carboxylase, biotin carboxylase subunit: accC (BBX_5257), accC (BBX_853); acetyl-CoA carboxylase carboxyl transferase subunit alpha: accA (BBX_1703); acetyl-CoA carboxylase carboxyl transferase subunit beta: accD (BBX_4215); acetyl-CoA carboxylase biotin carboxyl carrier protein: BBX_5258, accB (BBX_854).
- Acetaldehyde <=> Acetate. Acetaldehyde + NAD+ + H2O <=> Acetate + NADH + H+ (R00710, EC 1.2.1.3). Catalysed by aldehyde dehydrogenase (NAD+): BBX_2034, BBX_2960.
- Acetate <=> Acetyl-CoA. ATP + Acetate + CoA <=> AMP + Diphosphate + Acetyl-CoA (R00235, EC 6.2.1.1). Catalysed by acetyl-CoA synthetase: BBX_2574, acs (BBX_5452), BBX_5682.
- Propanoyl-CoA + Acetyl-CoA <=> 2-Methylacetoacetyl-CoA. Propanoyl-CoA + Acetyl-CoA <=> CoA + 2-Methylacetoacetyl-CoA (R00927, EC 2.3.1.16). Catalysed by acetyl-CoA acyltransferase: BBX_1906, BBX_3301.
- cis-beta-D-Glucosyl-2-hydroxycinnamate <=> cis-2-Hydroxycinnamate. cis-beta-D-Glucosyl-2-hydroxycinnamate + H2O <=> cis-2-Hydroxycinnamate + D-Glucose (R04998, EC 3.2.1.21). Catalysed by beta-glucosidase: BBX_4175.
- Acetaldehyde <=> Acetate. Acetaldehyde + NADP+ + H2O <=> Acetate + NADPH + H+ (R00711, EC 1.2.1.-). Catalysed by aldehyde dehydrogenase: acoD (BBX_400).
- Malonyl-CoA <=> Dodecanoyl-[acyl-carrier protein]. Malonyl-CoA + Acetyl-CoA <=> Dodecanoyl-[acyl-carrier protein] (R11671). Catalysed by 3-oxoacyl-[acyl-carrier protein] reductase: fabG (BBX_1402), BBX_2803, BBX_2961, BBX_3709, BBX_5835, BBX_5994; enoyl-[acyl-carrier protein] reductase I: fabI (BBX_1740), fabI (BBX_5795); [acyl-carrier-protein] S-malonyltransferase: fabD, mdcH.
- Phosphoenolpyruvate + Glycerone <=> Pyruvate + Glycerone phosphate (R01012, EC 2.7.1.121). Catalysed by phosphoenolpyruvate---glycerone phosphotransferase subunit DhaK: BBX_5324.
- Pyruvate <=> Phosphoenolpyruvate. ATP + Pyruvate + H2O <=> AMP + Phosphoenolpyruvate + Orthophosphate (R00199, EC 2.7.9.2). Catalysed by pyruvate, water dikinase: ppsA (BBX_1809).
- Pyruvate <=> Phosphoenolpyruvate. ATP + Pyruvate <=> ADP + Phosphoenolpyruvate (R00200, EC 2.7.1.40). Catalysed by pyruvate kinase: pyk (BBX_3177), pyk (BBX_5185).
- Pyruvate <=> Acetyl-CoA. Pyruvate + CoA + NAD+ <=> Acetyl-CoA + CO2 + NADH + H+ (R00209, EC 1.2.1.104). Catalysed by pyruvate dehydrogenase E1 component: aceE (BBX_1590), aceE (BBX_4231); dihydrolipoyl dehydrogenase: lpdA; pyruvate dehydrogenase E2 component (dihydrolipoyllysine-residue acetyltransferase): BBX_1591.
- Oxaloacetate <=> Phosphoenolpyruvate. GTP + Oxaloacetate <=> GDP + Phosphoenolpyruvate + CO2 (R00431, EC 4.1.1.32). Catalysed by phosphoenolpyruvate carboxykinase (GTP): BBX_2634.
- Oxaloacetate <=> Phosphoenolpyruvate. ITP + Oxaloacetate <=> IDP + Phosphoenolpyruvate + CO2 (R00726, EC 4.1.1.32). Catalysed by phosphoenolpyruvate carboxykinase (GTP): BBX_2634.
- 4-Coumarate <=> 4-Hydroxystyrene. 4-Coumarate <=> 4-Hydroxystyrene + CO2 (R02952, EC 4.1.1.102). Catalysed by flavin prenyltransferase: BBX_731.
- Feruloyl-CoA <=> 4-Hydroxy-3-methoxyphenyl-beta-hydroxypropanoyl-CoA. Feruloyl-CoA + H2O <=> 4-Hydroxy-3-methoxyphenyl-beta-hydroxypropanoyl-CoA (R05772, EC 4.1.2.61). Catalysed by feruloyl-CoA hydratase/lyase: BBX_5899.
- 4-Hydroxy-3-methoxyphenyl-beta-hydroxypropanoyl-CoA <=> 4-Hydroxy-3-methoxy-benzaldehyde. 4-Hydroxy-3-methoxyphenyl-beta-hydroxypropanoyl-CoA <=> 4-Hydroxy-3-methoxy-benzaldehyde + Acetyl-CoA (R05773, EC 4.1.2.61). Catalysed by feruloyl-CoA hydratase/lyase: BBX_5899.
- Sinapyl alcohol <=> Syringyl lignin (R03919, EC 1.11.1.21). Catalysed by catalase-peroxidase: katG (BBX_978).
- L-Tyrosine <=> 3,4-Dihydroxy-L-phenylalanine. L-Tyrosine + Oxygen <=> 3,4-Dihydroxy-L-phenylalanine + H2O (R00731, EC 1.14.18.1). Catalysed by tyrosinase: melO (BBX_4253).
- L-Tyrosine <=> 3-(4-Hydroxyphenyl)pyruvate. L-Tyrosine + 2-Oxoglutarate <=> 3-(4-Hydroxyphenyl)pyruvate + L-Glutamate (R00734, EC 2.6.1.57, 2.6.1.9). Catalysed by histidinol-phosphate aminotransferase: BBX_2181, hisC, BBX_5834; aromatic-amino-acid transaminase: tyrB, BBX_5432.
- Tyramine <=> Dopamine. Tyramine + Oxygen + NADH + H+ <=> Dopamine + NAD+ + H2O (R02383, EC 1.14.18.1). Catalysed by tyrosinase: melO.
- Coniferyl alcohol <=> Guaiacyl lignin (R02596, EC 1.11.1.21). Catalysed by catalase-peroxidase: katG.
- 4-Coumaryl alcohol <=> p-Hydroxyphenyl lignin (R04007, EC 1.11.1.21). Catalysed by catalase-peroxidase: katG.
- Dimethylallyl diphosphate <=> tRNA containing 6-isopentenyladenosine. Dimethylallyl diphosphate + tRNA adenine <=> Diphosphate + tRNA containing 6-isopentenyladenosine (R01122, EC 2.5.1.75). Catalysed by tRNA dimethylallyltransferase: miaA (BBX_1028).
- Dimethylallyl diphosphate <=> 1-Hydroxy-2-methyl-2-butenyl 4-diphosphate. Dimethylallyl diphosphate + 2 Oxidized ferredoxin + H2O <=> 1-Hydroxy-2-methyl-2-butenyl 4-diphosphate + 2 Reduced ferredoxin + 2 H+ (R08210, EC 1.17.7.4). Catalysed by 4-hydroxy-3-methylbut-2-en-1-yl diphosphate reductase: ispH.
- Menaquinone <=> Menaquinol. Menaquinone + H+ + NADH <=> Menaquinol + NAD+ (R02964, EC 1.6.5.2). Catalysed by NAD(P)H dehydrogenase (quinone): BBX_5249; NAD(P)H dehydrogenase (quinone): wrbA (BBX_2441), BBX_533.
- Phenazine-1-carboxylate <=> 1-Hydroxyphenazine. Phenazine-1-carboxylate + NADH + Oxygen + H+ <=> 1-Hydroxyphenazine + NAD+ + CO2 + H2O (R11578, EC 1.14.13.218). Catalysed by 5-methylphenazine-1-carboxylate 1-monooxygenase: phzS.
- Isochorismate <=> Salicylate. Isochorismate <=> Salicylate + Pyruvate (R06602, EC 4.2.99.21). Catalysed by isochorismate pyruvate lyase: pchB (BBX_5648).
- Phylloquinol <=> Phylloquinone. Phylloquinone + NADH + H+ <=> Phylloquinol + NAD+ (R03816, EC 1.6.5.2). Catalysed by NAD(P)H dehydrogenase (quinone): BBX_5249; NAD(P)H dehydrogenase (quinone): wrbA, BBX_533.
- L-Valine <=> 3-Methyl-2-oxobutanoic acid. L-Valine + Pyruvate <=> 3-Methyl-2-oxobutanoic acid + L-Alanine (R01215, EC 2.6.1.66). Catalysed by alanine-synthesizing transaminase: BBX_1957.
- 2-Oxoglutarate <=> Succinyl-CoA. 2-Oxoglutarate + CoA + NAD+ <=> Succinyl-CoA + CO2 + NADH + H+ (R08549, EC 1.2.1.105). Catalysed by 2-oxoglutarate dehydrogenase E1 component: sucA (BBX_2381); dihydrolipoyl dehydrogenase: lpdA; 2-oxoglutarate dehydrogenase E2 component (dihydrolipoamide succinyltransferase): sucB (BBX_2380).
- L-Glutamate <=> 2-Oxoglutarate. 2 L-Glutamate + NADP+ <=> L-Glutamine + 2-Oxoglutarate + NADPH + H+ (R00114, EC 1.4.1.13). Catalysed by glutamate synthase (NADPH) large chain: BBX_631; glutamate synthase (NADPH) small chain: gltD (BBX_632).
- L-Glutamate <=> L-Glutamyl 5-phosphate. ATP + L-Glutamate <=> ADP + L-Glutamyl 5-phosphate (R00239, EC 2.7.2.11). Catalysed by glutamate 5-kinase: proB (BBX_834).
- L-Glutamate <=> N-Acetyl-L-glutamate. Acetyl-CoA + L-Glutamate <=> CoA + N-Acetyl-L-glutamate (R00259, EC 2.3.1.1). Catalysed by glutamate N-acetyltransferase / amino-acid N-acetyltransferase: argJ (BBX_803); amino-acid N-acetyltransferase: argA (BBX_1565).
- N-Acetyl-L-glutamate <=> N-Acetyl-L-glutamate 5-phosphate. ATP + N-Acetyl-L-glutamate <=> ADP + N-Acetyl-L-glutamate 5-phosphate (R02649, EC 2.7.2.8). Catalysed by acetylglutamate kinase: argB (BBX_182).
- L-Glutamate + L-Aspartate 4-semialdehyde <=> 2-Oxoglutarate + L-2,4-Diaminobutanoate (R06977, EC 2.6.1.76). Catalysed by diaminobutyrate-2-oxoglutarate transaminase: BBX_3452, BBX_4154.
- Uroporphyrinogen I <=> Coproporphyrinogen I. Uroporphyrinogen I <=> Coproporphyrinogen I + 4 CO2 (R04972, EC 4.1.1.37). Catalysed by uroporphyrinogen decarboxylase: hemE.
- Coproporphyrinogen III <=> Coproporphyrin III. Coproporphyrinogen III + 3 Oxygen <=> Coproporphyrin III + 3 Hydrogen peroxide (R04178, EC 1.3.3.15). Catalysed by protoporphyrinogen/coproporphyrinogen III oxidase: BBX_3735.
- Protoporphyrin <=> Magnesium protoporphyrin. ATP + Protoporphyrin + Magnesium cation + H2O <=> ADP + Orthophosphate + Magnesium protoporphyrin + 2 H+ (R03877, EC 6.6.1.1). Catalysed by magnesium chelatase subunit I: BBX_2228.
- Heme <=> Heme O. Heme + H2O + trans,trans-Farnesyl diphosphate <=> Heme O + Diphosphate (R07411, EC 2.5.1.141). Catalysed by heme o synthase: cyoE (BBX_3468).
- Heme O <=> Heme A. Heme O + H2O + 2 Acceptor <=> Heme A + 2 Reduced acceptor (R07412, EC 1.17.99.9). Catalysed by heme a synthase: BBX_3469.
- Heme <=> Biliverdin-IX-delta. Heme + 3 Reduced acceptor + 3 Oxygen <=> Biliverdin-IX-delta + CO + Fe2+ + 3 Acceptor + 3 H2O (R11816, EC 1.14.99.58). Catalysed by heme oxygenase (biliverdin-IX-beta and delta-forming): BBX_485.
- 3-Phospho-D-glycerate <=> 3-Phospho-D-glyceroyl phosphate. ATP + 3-Phospho-D-glycerate <=> ADP + 3-Phospho-D-glyceroyl phosphate (R01512, EC 2.7.2.3). Catalysed by phosphoglycerate kinase: BBX_3178.
- 3-Phospho-D-glycerate <=> 3-Phosphonooxypyruvate. 3-Phospho-D-glycerate + NAD+ <=> 3-Phosphonooxypyruvate + NADH + H+ (R01513, EC 1.1.1.95). Catalysed by D-3-phosphoglycerate dehydrogenase / 2-oxoglutarate reductase: BBX_220, BBX_2712.
- L-Serine <=> Pyruvate. L-Serine <=> Pyruvate + Ammonia (R00220, EC 4.3.1.17, 4.3.1.19). Catalysed by L-serine dehydratase: BBX_3840, BBX_405; threonine dehydratase: psdht (BBX_1848), ilvA (BBX_3318), ilvA (BBX_3736).
- L-Serine <=> O-Phospho-L-serine. O-Phospho-L-serine + H2O <=> L-Serine + Orthophosphate (R00582, EC 3.1.3.3). Catalysed by phosphoserine phosphatase: serB (BBX_2027), BBX_5128.
- O-Phospho-L-serine <=> 3-Phosphonooxypyruvate. O-Phospho-L-serine + 2-Oxoglutarate <=> 3-Phosphonooxypyruvate + L-Glutamate (R04173, EC 2.6.1.52). Catalysed by phosphoserine aminotransferase: serC (BBX_1318), serC (BBX_1726).
- L-Cystathionine <=> L-Homocysteine. L-Cystathionine + H2O <=> L-Homocysteine + Ammonia + Pyruvate (R01286, EC 4.4.1.13). Catalysed by cysteine-S-conjugate beta-lyase: metC (BBX_2026).
- L-Homocysteine <=> L-Methionine. 5-Methyltetrahydrofolate + L-Homocysteine <=> Tetrahydrofolate + L-Methionine (R00946, EC 2.1.1.13). Catalysed by 5-methyltetrahydrofolate--homocysteine methyltransferase: BBX_3545, metH (BBX_3546).
- 2-(2'-Methylthio)ethylmalic acid <=> 3-(2'-Methylthio)ethylmalic acid (R08620, EC 4.2.1.170). Catalysed by 3-isopropylmalate/(R)-2-methylmalate dehydratase large subunit: leuC.
- 2-Oxo-5-methylthiopentanoic acid <=> Homomethionine. 2-Oxo-5-methylthiopentanoic acid + L-Amino acid <=> Homomethionine + 2-Oxo acid (R08622, EC 2.6.1.-). Catalysed by branched-chain amino acid aminotransferase: ilvE.
- L-Homocysteine <=> L-Methionine. 5-Methyltetrahydropteroyltri-L-glutamate + L-Homocysteine <=> Tetrahydropteroyltri-L-glutamate + L-Methionine (R04405, EC 2.1.1.14). Catalysed by 5-methyltetrahydropteroyltriglutamate--homocysteine methyltransferase: metE (BBX_1291).
- D-Glycerate <=> 2-Phospho-D-glycerate. D-Glycerate + ATP <=> 2-Phospho-D-glycerate + ADP (R08572, EC 2.7.1.165). Catalysed by glycerate 2-kinase: BBX_1878, BBX_5184.
- 2-Phospho-D-glycerate <=> Phosphoenolpyruvate. 2-Phospho-D-glycerate <=> Phosphoenolpyruvate + H2O (R00658, EC 4.2.1.11). Catalysed by enolase 1/2/3: eno (BBX_1620).
- 2-Phospho-D-glycerate <=> 3-Phospho-D-glycerate (R01518, EC 5.4.2.11). Catalysed by 2,3-bisphosphoglycerate-dependent phosphoglycerate mutase: gpmA (BBX_3487); 2,3-bisphosphoglycerate-dependent phosphoglycerate mutase: BBX_938.
- Ammonia <=> Carbamoyl phosphate. ATP + Ammonia + HCO3- <=> ADP + Carbamoyl phosphate + H2O (R00150, EC 2.7.2.2). Catalysed by carbamate kinase: arcC (BBX_2204).
- Ammonia <=> L-Glutamine. L-Glutamine + H2O <=> L-Glutamate + Ammonia (R00256, EC 3.5.1.2, 6.3.5.5). Catalysed by glutaminase: glsA (BBX_5692); carbamoyl-phosphate synthase large subunit: carB; carbamoyl-phosphate synthase small subunit: carA.
- L-Proline <=> (S)-1-Pyrroline-5-carboxylate. L-Proline + NAD+ <=> (S)-1-Pyrroline-5-carboxylate + NADH + H+ (R01248, EC 1.5.1.2). Catalysed by pyrroline-5-carboxylate reductase: proC (BBX_996).
- L-Proline <=> (S)-1-Pyrroline-5-carboxylate. L-Proline + NADP+ <=> (S)-1-Pyrroline-5-carboxylate + NADPH + H+ (R01251, EC 1.5.1.2). Catalysed by pyrroline-5-carboxylate reductase: proC.
- L-Proline <=> (S)-1-Pyrroline-5-carboxylate. L-Proline + Quinone <=> (S)-1-Pyrroline-5-carboxylate + Hydroquinone (R01253, EC 1.5.5.2). Catalysed by RHH-type transcriptional regulator, proline utilization regulon repressor / proline dehydrogenase / delta 1-pyrroline-5-carboxylate dehydrogenase: putA (BBX_381).
- ATP + Glycerol <=> ADP + sn-Glycerol 3-phosphate (R00847, EC 2.7.1.30). Catalysed by glycerol kinase: glpK (BBX_3264).
- Links 1-Acylglycerol and Glycerol. 1-Acylglycerol + H2O <=> Glycerol + Fatty acid (R01351, EC 3.1.1.23). Catalysed by acylglycerol lipase: BBX_1333.
- Links D-Glyceraldehyde and D-Glycerate. D-Glyceraldehyde + NAD+ + H2O <=> D-Glycerate + NADH + H+ (R01752, EC 1.2.1.3). Catalysed by aldehyde dehydrogenase (NAD+): BBX_2034, BBX_2960.
- Links Triacylglycerol and 1,2-Diacyl-sn-glycerol. Triacylglycerol + H2O <=> 1,2-Diacyl-sn-glycerol + Fatty acid (R02250, EC 3.1.1.3). Catalysed by triacylglycerol lipase: lipA (BBX_4265), lip (BBX_4967).
- CDP-diacylglycerol <=> Phosphatidylserine. CDP-diacylglycerol + L-Serine <=> CMP + Phosphatidylserine (R01800, EC 2.7.8.8). Catalysed by CDP-diacylglycerol---serine O-phosphatidyltransferase: pssA (BBX_2769).
- Phosphatidylserine <=> Phosphatidylethanolamine. Phosphatidylserine <=> Phosphatidylethanolamine + CO2 (R02055, EC 4.1.1.65). Catalysed by phosphatidylserine decarboxylase: BBX_2770, BBX_4903.
- Phosphatidate <=> CDP-diacylglycerol. CTP + Phosphatidate <=> Diphosphate + CDP-diacylglycerol (R01799, EC 2.7.7.41). Catalysed by phosphatidate cytidylyltransferase: BBX_1794.
- Phosphatidate <=> 1-Acyl-sn-glycerol 3-phosphate. Phosphatidate + CoA <=> 1-Acyl-sn-glycerol 3-phosphate + Acyl-CoA (R02241, EC 2.3.1.51). Catalysed by 1-acyl-sn-glycerol-3-phosphate acyltransferase: BBX_1157, BBX_3286.
- Phosphatidylcholine <=> 1,2-Diacyl-sn-glycerol. Phosphatidylcholine + H2O <=> 1,2-Diacyl-sn-glycerol + Choline phosphate (R01312, EC 3.1.4.3). Catalysed by phospholipase C: BBX_1487, BBX_2348, BBX_33, BBX_3776, BBX_5073, BBX_5886.
- 1,2-Diacyl-sn-glycerol <=> Phosphatidate. ATP + 1,2-Diacyl-sn-glycerol <=> ADP + Phosphatidate (R02240, EC 2.7.1.107). Catalysed by diacylglycerol kinase (ATP): BBX_2780.
- Phosphatidylethanolamine <=> 1,2-Diacyl-sn-glycerol. Phosphatidylethanolamine + H2O <=> 1,2-Diacyl-sn-glycerol + Ethanolamine phosphate (R02052, EC 3.1.4.3). Catalysed by phospholipase C: BBX_1487, BBX_2348, BBX_33, BBX_3776, BBX_5073, BBX_5886.

Name of this pathway: Biosynthesis of secondary metabolites - Burkholderia pseudomallei MSHR520
KEGG pathway bpsd01110
